One subsystem of Treponema_bryantii_NK4A124_[TrebryNK4A124_FD] (thh32/MiMiC2), a genome-scale metabolic model of Treponema bryantii NK4A124: 32 reactions and 5 genes.

reaction | equation | compartment | EC | gene rule | PMID
Propanoyl-CoA:carbon-dioxide ligase (ADP-forming) | ATP + H2CO3 + Propionyl-CoA => H+ + ADP + Phosphate + D-methylmalonyl-CoA | cytosol | 6.4.1.3 | scaffold00002_240246_238762 | -
(3R)-3-Hydroxypalmitoyl-[acyl-carrier-protein]:NADP+ oxidoreductase | NADP + R-3-hydroxypalmitoyl-acyl-carrierprotein- <=> H+ + NADPH + 3-oxohexadecanoyl-acp | cytosol | 1.1.1.100 | scaffold00007_168353_167583 | -
(3R)-3-Hydroxyhexanoyl-[acyl-carrier-protein]:NADP+ oxidoreductase | NADP + D-3-Hydroxyhexanoyl-[acp] <=> H+ + NADPH + 3-Oxohexanoyl-[acp] | cytosol | 1.1.1.100 | scaffold00007_168353_167583 | -
(3R)-3-Hydroxybutanoyl-[acyl-carrier protein]:NADP+ oxidoreductase | NADP + (R)-3-Hydroxybutanoyl-[acyl-carrier protein] <=> H+ + NADPH + Acetoacetyl-ACP | cytosol | 1.1.1.100 | scaffold00007_168353_167583 | -
(3R)-3-Hydroxydodecanoyl-[acyl-carrier-protein]:NADP+ oxidoreductase | NADP + D-3-Hydroxydodecanoyl-[acp] <=> H+ + NADPH + 3-oxododecanoyl-acp | cytosol | 1.1.1.100 | scaffold00007_168353_167583 | -
(3R)-3-Hydroxyoctanoyl-[acyl-carrier-protein]:NADP+ oxidoreductase | NADP + (R)-3-Hydroxyoctanoyl-[acyl-carrier protein] <=> H+ + NADPH + 3-oxooctanoyl-acp | cytosol | 1.1.1.100 | scaffold00007_168353_167583 | -
(3R)-3-Hydroxytetradecanoyl-[acyl-carrier-protein]:NADP+ oxidoreductase | NADP + HMA <=> H+ + NADPH + 3-oxotetradecanoyl-acp | cytosol | 1.1.1.100 | scaffold00007_168353_167583 | -
Octanoyl-[acyl-carrier protein]:malonyl-[acyl-carrier-protein] C-acyltransferase (decarboxylating) | H+ + Octanoyl-ACP + Malonyl-acyl-carrierprotein- => CO2 + 3-oxodecanoyl-acp + ACP | cytosol | 2.3.1.179, 2.3.1.41 | scaffold00002_371458_372717 or scaffold00010_36186_34948 or scaffold00018_9878_8634 | -
(3R)-3-Hydroxydecanoyl-[acyl-carrier-protein]:NADP+ oxidoreductase | H+ + NADPH + 3-oxodecanoyl-acp => NADP + (R)-3-Hydroxydecanoyl-[acyl-carrier protein] | cytosol | 1.1.1.100 | scaffold00007_168353_167583 | -
Tetradecanoyl-[acyl-carrier protein]:malonyl-[acyl-carrier-protein] C-acyltransferase (decarboxylating) | H+ + Malonyl-acyl-carrierprotein- + Myristoyl-ACP => CO2 + 3-oxohexadecanoyl-acp + ACP | cytosol | 2.3.1.179, 2.3.1.41 | scaffold00002_371458_372717 or scaffold00010_36186_34948 or scaffold00018_9878_8634 | -
dodecanoyl-[acyl-carrier-protein]:malonyl-[acyl-carrier-protein] C-acyltransferase (decarboxylating) | H+ + Malonyl-acyl-carrierprotein- + Dodecanoyl-ACP => CO2 + 3-oxotetradecanoyl-acp + ACP | cytosol | 2.3.1.179, 2.3.1.41 | scaffold00002_371458_372717 or scaffold00010_36186_34948 or scaffold00018_9878_8634 | -
butyryl-[acyl-carrier protein]:malonyl-[acyl-carrier-protein] C-acyltransferase (decarboxylating) | H+ + Malonyl-acyl-carrierprotein- + Butyryl-ACP => CO2 + 3-Oxohexanoyl-[acp] + ACP | cytosol | 2.3.1.179, 2.3.1.41 | scaffold00002_371458_372717 or scaffold00010_36186_34948 or scaffold00018_9878_8634 | -
Decanoyl-[acyl-carrier protein]:malonyl-[acyl-carrier-protein] C-acyltransferase (decarboxylating) | H+ + Malonyl-acyl-carrierprotein- + Decanoyl-ACP => CO2 + 3-oxododecanoyl-acp + ACP | cytosol | 2.3.1.179, 2.3.1.41 | scaffold00002_371458_372717 or scaffold00010_36186_34948 or scaffold00018_9878_8634 | -
hexanoyl-[acyl-carrier protein]:malonyl-[acyl-carrier-protein] C-acyltransferase (decarboxylating) | H+ + Malonyl-acyl-carrierprotein- + Hexanoyl-ACP => CO2 + 3-oxooctanoyl-acp + ACP | cytosol | 2.3.1.179, 2.3.1.41 | scaffold00002_371458_372717 or scaffold00010_36186_34948 or scaffold00018_9878_8634 | -
3-oxoacyl-[acyl-carrier-protein] synthase (n-C12:1) | H+ + Malonyl-acyl-carrierprotein- + cis-dec-3-enoyl-[acyl-carrier protein] => CO2 + ACP + 3-oxo-cis-dodec-5-enoyl-[acyl-carrier protein] | cytosol | 2.3.1.179, 2.3.1.41 | scaffold00002_371458_372717 or scaffold00010_36186_34948 or scaffold00018_9878_8634 | -
3-oxoacyl-[acyl-carrier-protein] reductase (n-C12:1) | H+ + NADPH + 3-oxo-cis-dodec-5-enoyl-[acyl-carrier protein] <=> NADP + (R)-3-hydroxy-cis-dodec-5-enoyl-[acyl-carrier protein] | cytosol | 1.1.1.100 | scaffold00007_168353_167583 | -
3-oxoacyl-[acyl-carrier-protein] synthase (n-C14:1) | H+ + Malonyl-acyl-carrierprotein- + cis-dodec-5-enoyl-[acyl-carrier protein] => CO2 + ACP + 3-oxo-cis-myristol-7-eoyl-[acyl-carrier protein] | cytosol | 2.3.1.179, 2.3.1.41 | scaffold00002_371458_372717 or scaffold00010_36186_34948 or scaffold00018_9878_8634 | -
3-oxoacyl-[acyl-carrier-protein] reductase (n-C14:1) | H+ + NADPH + 3-oxo-cis-myristol-7-eoyl-[acyl-carrier protein] <=> NADP + (R)-3-hydroxy-cis-myristol-7-eoyl-[acyl-carrier protein] | cytosol | 1.1.1.100 | scaffold00007_168353_167583 | -
3-oxoacyl-[acyl-carrier-protein] synthase (n-C16:1) | H+ + Malonyl-acyl-carrierprotein- + Tetradecenoyl-ACP => CO2 + ACP + 3-oxo-cis-palm-9-eoyl-[acyl-carrier protein] | cytosol | 2.3.1.179, 2.3.1.41 | scaffold00002_371458_372717 or scaffold00010_36186_34948 or scaffold00018_9878_8634 | -
3-oxoacyl-[acyl-carrier-protein] reductase (n-C16:1) | H+ + NADPH + 3-oxo-cis-palm-9-eoyl-[acyl-carrier protein] <=> NADP + (R)-3-hydroxy-cis-palm-9-eoyl-[acyl-carrier protein] | cytosol | 1.1.1.100 | scaffold00007_168353_167583 | -
3-oxoacyl-[acyl-carrier-protein] synthase (n-C18:0) | H+ + Malonyl-acyl-carrierprotein- + Palmitoyl-ACP => CO2 + ACP + 3-Oxooctadecanoyl-[acyl-carrier protein] | cytosol | 2.3.1.179, 2.3.1.41 | scaffold00002_371458_372717 or scaffold00010_36186_34948 or scaffold00018_9878_8634 | -
3-oxoacyl-[acyl-carrier-protein] reductase (n-C18:0) | H+ + NADPH + 3-Oxooctadecanoyl-[acyl-carrier protein] <=> NADP + R-3-Hydroxyoctadecanoyl-acyl-carrierprotein- | cytosol | 1.1.1.100 | scaffold00007_168353_167583 | -
3-oxoacyl-[acyl-carrier-protein] synthase (n-C18:1) | H+ + Malonyl-acyl-carrierprotein- + Hexadecenoyl-ACP => CO2 + ACP + 3-oxo-cis-vacc-11-enoyl-[acyl-carrier protein] | cytosol | 2.3.1.179, 2.3.1.41 | scaffold00002_371458_372717 or scaffold00010_36186_34948 or scaffold00018_9878_8634 | -
3-oxoacyl-[acyl-carrier-protein] reductase (n-C18:1) | H+ + NADPH + 3-oxo-cis-vacc-11-enoyl-[acyl-carrier protein] <=> NADP + (R)-3-hydroxy-cis-vacc-11-enoyl-[acyl-carrier protein] | cytosol | 1.1.1.100 | scaffold00007_168353_167583 | -
b-ketoacyl synthetase (Iso-C14:0) | 12 H+ + 8 NADPH + 4 Malonyl-acyl-carrierprotein- + Iso-C6:0 ACP => 4 CO2 + 4 H2O + 8 NADP + 4 ACP + Iso-C14:0 ACP | cytosol | 2.3.1.179, 2.3.1.41 | scaffold00002_371458_372717 or scaffold00010_36186_34948 or scaffold00018_9878_8634 | -
b-ketoacyl synthetase (Iso-C15:0) | 12 H+ + 8 NADPH + 4 Malonyl-acyl-carrierprotein- + Iso-C7:0 ACP => 4 CO2 + 4 H2O + 8 NADP + 4 ACP + iso-C15:0 ACP | cytosol | 2.3.1.179, 2.3.1.41 | scaffold00002_371458_372717 or scaffold00010_36186_34948 or scaffold00018_9878_8634 | -
b-ketoacyl synthetase (C15:0) | 15 H+ + 10 NADPH + 5 Malonyl-acyl-carrierprotein- + Fatty Acid (n-C5:0 ACP) => 5 CO2 + 5 H2O + 10 NADP + 5 ACP + pentadecanoyl-ACP (n-C15:0ACP) | cytosol | 2.3.1.179, 2.3.1.41 | scaffold00002_371458_372717 or scaffold00010_36186_34948 or scaffold00018_9878_8634 | -
b-ketoacyl synthetase (Iso-C16:0) | 15 H+ + 10 NADPH + 5 Malonyl-acyl-carrierprotein- + Iso-C6:0 ACP => 5 CO2 + 5 H2O + 10 NADP + 5 ACP + Iso-C16:0 ACP | cytosol | 2.3.1.179, 2.3.1.41 | scaffold00002_371458_372717 or scaffold00010_36186_34948 or scaffold00018_9878_8634 | -
b-ketoacyl synthetase (C17:0) | 18 H+ + 12 NADPH + 6 Malonyl-acyl-carrierprotein- + Fatty Acid (n-C5:0 ACP) => 6 CO2 + 6 H2O + 12 NADP + 6 ACP + heptadecanoyl-ACP (n-C17:0ACP) | cytosol | 2.3.1.179, 2.3.1.41 | scaffold00002_371458_372717 or scaffold00010_36186_34948 or scaffold00018_9878_8634 | -
butanoyl-CoA:carbon-dioxide ligase (ADP-forming) | 4 H+ + ATP + H2CO3 + Butyryl-CoA => ADP + Phosphate + Ethylmalonyl-CoA | cytosol | 6.4.1.3 | scaffold00002_240246_238762 | -
MALONYL-ACPDECARBOX-RXN | H+ + Malonyl-acyl-carrierprotein- => CO2 + Acetyl-ACP | cytosol | 2.3.1.179, 2.3.1.41 | scaffold00002_371458_372717 or scaffold00010_36186_34948 or scaffold00018_9878_8634 | -
Acyl-[acyl-carrier-protein]:malonyl-[acyl-carrier-protein] C-acyltransferase (decarboxylating) | H+ + Malonyl-acyl-carrierprotein- + Acetyl-ACP => CO2 + Acetoacetyl-ACP + ACP | cytosol | 2.3.1.179, 2.3.1.41 | scaffold00002_371458_372717 or scaffold00010_36186_34948 or scaffold00018_9878_8634 | -

Genes: scaffold00002_240246_238762, scaffold00007_168353_167583, scaffold00002_371458_372717, scaffold00010_36186_34948, scaffold00018_9878_8634

Subsystem: mycolate biosynthesis